One subsystem of KBase model GCF_000341345.1, a genome-scale metabolic model of Corynebacterium halotolerans YIM 70093 = DSM 44683: 9 reactions and 10 genes.
The model file names no subsystems; reactions are grouped by the subsystem or pathway that their identifiers have in BiGG, VMH, KEGG or MetaCyc, so a group may be only a fragment of its pathway.

1. (S)-3-Hydroxybutanoyl-CoA:NADP+ oxidoreductase, EC 1.1.1.157
   NADP + (S)-3-Hydroxybutyryl-CoA <=> NADPH + H+ + Acetoacetyl-CoA  (cytosol)
   Genes: A605_RS13905

2. benzoate 1,2-dioxygenase, EC 1.14.12.10
   NADH + O2 + H+ + Benzoate => NAD + cis-1,2-dihydroxybenzoate  (cytosol)
   Genes: A605_RS11255 or A605_RS11250

3. (1R,6S)-1,6-dihydroxycyclohexa-2,4-diene-1-carboxylate:NAD+ oxidoreductase (decarboxylating), EC 1.3.1.25
   NAD + cis-1,2-dihydroxybenzoate => NADH + CO2 + Catechol  (cytosol)
   Genes: A605_RS11265

4. Catechol:oxygen 1,2-oxidoreductase(decyclizing), EC 1.13.11.1
   O2 + Catechol => 2 H+ + cis,cis-Muconate  (cytosol)
   Genes: A605_RS11245

5. Protocatechuate:oxygen 3,4-oxidoreductase (decyclizing), EC 1.13.11.3
   O2 + Protocatechuate => 2 H+ + 3-Carboxy-cis,cis-muconate  (cytosol)
   Genes: A605_RS11220 or A605_RS11225

6. 2-Carboxy-2,5-dihydro-5-oxofuran-2-acetate lyase (decyclizing), EC 5.5.1.2
   4-Carboxymuconolactone <=> H+ + 3-Carboxy-cis,cis-muconate  (cytosol)
   Genes: A605_RS11215

7. 4-Carboxymuconolactone carboxy-lyase, EC 4.1.1.44
   H+ + 4-Carboxymuconolactone => CO2 + 3-oxoadipate-enol-lactone  (cytosol)
   Genes: A605_RS11210

8. 4-Carboxymethylbut-3-en-4-olide enol-lactonohydrolase, EC 3.1.1.24
   H2O + 3-oxoadipate-enol-lactone => H+ + 3-Oxoadipate  (cytosol)
   Genes: A605_RS11180

9. rxn03898, EC 1.14.12.10
   NADPH + O2 + H+ + Benzoate => NADP + cis-1,2-dihydroxybenzoate  (cytosol)
   Genes: A605_RS11255 or A605_RS11250

Subsystem: Benzoate degradation